One subsystem of NL_bin_26_pep (JianfengLiu1/Biohydrogen_GEMs_iMeta), a genome-scale metabolic model of an organism or community that the file does not name: 17 reactions and 6 genes.
The model file names no subsystems; reactions are grouped by the subsystem or pathway that their identifiers have in BiGG, VMH, KEGG or MetaCyc, so a group may be only a fragment of its pathway.

1. L-alanyl-gamma-L-glutamate peptidase, EC 3.4.13.18
   L-alanine-L-glutamate + H2O => L-Alanine + L-Glutamate  (cytosol)
   Genes: NL_bin_26_GM001508

2. Murein D,D-endopeptidase (murein5px4p) (periplasm)
   H2O + Two disacharide linked murein units, pentapeptide crosslinked tetrapeptide (A2pm->D-ala) (middle of chain) => Two linked disacharide pentapeptide and tetrapeptide murein units (uncrosslinked, middle of chain)  (periplasm)
   Genes: NL_bin_26_GM000243

3. Murein D,D-endopeptidase (murein4px4px4p) (periplasm)
   H2O + Three disacharide linked murein units (tetrapeptide crosslinked tetrapeptide (A2pm->D-ala) & tetrapeptide corsslinked tetrapeptide (A2pm->D-ala)) (middle of chain) => Three disacharide linked murein units (tetrapeptide crosslinked tetrapeptide (A2pm->D-ala), one uncrosslinked tetrapaptide) (middle of chain)  (periplasm)
   Genes: NL_bin_26_GM000243

4. Murein lytic transglycosylase (murein4px4p4p) (periplasm)
   Three disacharide linked murein units (tetrapeptide crosslinked tetrapeptide (A2pm->D-ala), one uncrosslinked tetrapaptide) (middle of chain) => N-Acetyl-D-glucosamine(anhydrous)N-Acetylmuramyl-tetrapeptide + Two disacharide linked murein units, tetrapeptide corsslinked tetrapeptide (A2pm->D-ala) (middle of chain)  (periplasm)

5. GlcNAc-anhMurNAc tetrapeptide transport in via proton symport (periplasm)
   N-Acetyl-D-glucosamine(anhydrous)N-Acetylmuramyl-tetrapeptide [periplasm] + H+ [periplasm] => N-Acetyl-D-glucosamine(anhydrous)N-Acetylmuramyl-tetrapeptide [cytosol] + H+ [cytosol]

6. N-Acetyl-D-glucosamine(anhydrous)N-Acetylmuramyl-tetrapeptide L,D-carboxypeptidase
   N-Acetyl-D-glucosamine(anhydrous)N-Acetylmuramyl-tetrapeptide + H2O => D-Alanine + N-Acetyl-D-glucosamine(anhydrous)N-Acetylmuramyl-tripeptide  (cytosol)
   Genes: NL_bin_26_GM001543

7. N-Acetyl-D-glucosamine(anhydrous)N-Acetylmuramyl-tripeptide amidase
   N-Acetyl-D-glucosamine(anhydrous)N-Acetylmuramyl-tripeptide + H2O => L-alanine-D-glutamate-meso-2,6-diaminoheptanedioate + N-Acetyl-D-glucosamine(anhydrous)N-Acetylmuramic acid  (cytosol)

8. UDP-N-acetylmuramate:L-alanyl-gamma-D-glutamyl-meso-diaminopimelate ligase
   L-alanine-D-glutamate-meso-2,6-diaminoheptanedioate + ATP + UDP-N-acetylmuramate => ADP + H+ + Phosphate + UDP-N-acetylmuramoyl-L-alanyl-D-gamma-glutamyl-meso-2,6-diaminopimelate  (cytosol)
   Genes: NL_bin_26_GM000061

9. N-Acetyl-D-glucosamine(anhydrous)N-Acetylmuramyl beta -1,4-N-acetylglucosaminidase
   N-Acetyl-D-glucosamine(anhydrous)N-Acetylmuramic acid + H2O => N-Acetyl-D-glucosamine + 1,6-anhydrous-N-Acetylmuramate  (cytosol)
   Genes: NL_bin_26_GM001225

10. N-acetylglucosamine kinase, EC 2.7.1.59
   N-Acetyl-D-glucosamine + ATP => N-Acetyl-D-glucosamine 6-phosphate + ADP + H+  (cytosol)

11. 1,6-anhydrous-N-Acetylmuramate kinase
   1,6-anhydrous-N-Acetylmuramate + ATP + H2O => N-acetylmuramate 6-phosphate + ADP + H+  (cytosol)
   Genes: NL_bin_26_GM001522

12. N-Acetyl-D-glucosamine(anhydrous)N-Acetylmuramyl-tripeptide beta -1,4-N-acetylglucosaminidase
   N-Acetyl-D-glucosamine(anhydrous)N-Acetylmuramyl-tripeptide + H2O => N-Acetyl-D-glucosamine + 1,6-anhydrous-N-Acetylmuramyl-tripeptide  (cytosol)
   Genes: NL_bin_26_GM001225

13. Anhydrous-N-Acetylmuramyl-tripeptide amidase
   1,6-anhydrous-N-Acetylmuramyl-tripeptide + H2O => L-alanine-D-glutamate-meso-2,6-diaminoheptanedioate + 1,6-anhydrous-N-Acetylmuramate  (cytosol)

14. N-Acetyl-D-glucosamine(anhydrous)N-Acetylmuramyl-tetrapeptide beta -1,4-N-acetylglucosaminidase
   N-Acetyl-D-glucosamine(anhydrous)N-Acetylmuramyl-tetrapeptide + H2O => N-Acetyl-D-glucosamine + 1,6-anhydrous-N-Acetylmuramyl-tetrapeptide  (cytosol)
   Genes: NL_bin_26_GM001225

15. Anhydrous-N-Acetylmuramyl-tetrapeptide L,D-carboxypeptidase
   1,6-anhydrous-N-Acetylmuramyl-tetrapeptide + H2O => D-Alanine + 1,6-anhydrous-N-Acetylmuramyl-tripeptide  (cytosol)
   Genes: NL_bin_26_GM001543

16. Murein D,D-endopeptidase (murein4px4p) (periplasm)
   H2O + Two disacharide linked murein units, tetrapeptide corsslinked tetrapeptide (A2pm->D-ala) (middle of chain) => Two linked disacharide tetrapeptide murein units (uncrosslinked, middle of chain)  (periplasm)
   Genes: NL_bin_26_GM000243

17. Murein lytic transglycosylase (murein4p4p) (periplasm)
   Two linked disacharide tetrapeptide murein units (uncrosslinked, middle of chain) => 2 N-Acetyl-D-glucosamine(anhydrous)N-Acetylmuramyl-tetrapeptide  (periplasm)

Genes: NL_bin_26_GM001225, NL_bin_26_GM001543, NL_bin_26_GM001522, NL_bin_26_GM001508, NL_bin_26_GM000243, NL_bin_26_GM000061

Subsystem: Murein Recycling